Exchange/demand reaction in Staphylococcus aureus subsp aureus 103564
Subsystem of AGORA2 Staphylococcus aureus subsp aureus 103564, a genome-scale metabolic model of Staphylococcus aureus subsp aureus 103564, version 2.01. It holds 178 reactions and 111 genes.

- ATP + H2O => ADP + H+ + phosphate in the cytosol. Demand for ATP, Cytosolic, no gene assigned.
- => DNA replication in the cytosol. DNA replication, encoded by S103564_RS12925 and S103564_RS06970 and S103564_RS09600 and S103564_RS12920 and unknown gene and (S103564_RS14320 or S103564_RS04850) and S103564_RS08135 and S103564_RS08055 and S103564_RS06545 and S103564_RS10575 and S103564_RS16245 and S103564_RS16250 and S103564_RS07945 and S103564_RS09855 and S103564_RS09720 and unknown gene and S103564_RS04295 and S103564_RS05940 and S103564_RS12940 and S103564_RS05935 and S103564_RS12945 and S103564_RS04300 and S103564_RS09030.
- => Protein biosynthesis in the cytosol. Protein biosynthesis, encoded by S103564_RS06535 and S103564_RS07100 and S103564_RS11570 and S103564_RS11610 and S103564_RS14315 and (S103564_RS11625 or S103564_RS14995) and S103564_RS06385 and S103564_RS11640 and S103564_RS11595 and S103564_RS08250 and S103564_RS08440 and S103564_RS12905 and S103564_RS11635 and S103564_RS08090 and S103564_RS04965 and S103564_RS11580 and S103564_RS11720 and S103564_RS11575 and S103564_RS15480 and S103564_RS11585 and S103564_RS11695 and S103564_RS11560 and unknown genes and S103564_RS11650 and S103564_RS06395 and S103564_RS12875 and S103564_RS14035 and S103564_RS11600 and S103564_RS16275 and S103564_RS12950 and S103564_RS08695 and S103564_RS11685 and S103564_RS08000 and S103564_RS11615 and S103564_RS11715 and unknown gene and S103564_RS08690 and S103564_RS08650 and S103564_RS11620 and S103564_RS15705 and S103564_RS11555 and S103564_RS11565 and S103564_RS11675 and S103564_RS11590 and S103564_RS11630 and S103564_RS16265 and S103564_RS08730 and S103564_RS11680 and S103564_RS08700 and S103564_RS11605 and S103564_RS08075 and S103564_RS14040 and S103564_RS15425 and S103564_RS07960 and S103564_RS16270 and S103564_RS08725 and S103564_RS14325 and S103564_RS07000 and S103564_RS07665 and S103564_RS14100 and S103564_RS09715 and S103564_RS11645 and S103564_RS15915 and S103564_RS09115 and S103564_RS05005 and S103564_RS08640 and (S103564_RS07145 or S103564_RS07140) and S103564_RS06520 and S103564_RS15430 and S103564_RS08165 and S103564_RS11655 and S103564_RS06440 and S103564_RS09665 and (S103564_RS17305 or S103564_RS15000 or S103564_RS09545) and S103564_RS06515 and S103564_RS09165.
- => RNA transcription in the cytosol. RNA transcription, encoded by unknown gene and S103564_RS08050 and S103564_RS08085 and S103564_RS15720 and S103564_RS12860 and unknown gene and S103564_RS08215 and S103564_RS11690 and S103564_RS09595 and S103564_RS12955 and S103564_RS08710 and S103564_RS12855 and S103564_RS08715.
Boundary reactions, cytosol, leaves the system: 4-Hydroxy-benzyl alcohol; 5-deoxyribose; 5-Methylthio-D-ribose; S-Adenosyl-4-methylthio-2-oxobutanoate; Hydroquinone; Sodium; Biotin; 5-Deoxyadenosine; teichuronic acid (GlcA + GalNac, 45 repeating unit).
Boundary reactions, cytosol, both ways: 4,5-dihydroxy-2,3-pentanedione; Produced biomass; Peptidoglycan polymer (n-1 subunits); Sulfur.
Boundary reactions, extracellular space, both ways: 2-Oxobutanoate; 4-Amino-5-hydroxymethyl-2-methylpyrimidine; 5-Aminosalicylic Acid (Mesalamine); Acetate; N-Acetyl-5-Aminosalicylic Acid; Acetaldehyde; N-acetyl-D-glucosamine; N-Acetylisoniazid; N-acetylneuraminate; (R)-Acetoin; Adenine; Adenosine; Adenosylcobalamin; 2-Oxoglutarate; D-alanine; L-alanine; L-alanyl-L-aspartate; L-alanyl-L-glutamine; L-alanyl-L-glutamate; L-alanylglycine; L-alanyl-L-histidine; L-alanyl-L-leucine; L-alanyl-L-threonine; L-arabinose; Arbutin; L-arginine; Arsenobetaine; arsenite; arsenate; L-aspartate; Biotin; benzoate; Benzamide; calcium(2+); Cob(I)alamin; Cadmium; L-cysteinylglycine; Choline; Choline sulfate; Citrate; Chloride; Carbon dioxide; Co2+; L-Carnitine; crotonobetaine; Cu2+; L-cysteine; Cytidine; 2-deoxyadenosine; Deoxycytidine; Gemcitabine; 2,2-Difluorodeoxyuridine; Deoxyguanosine; Diacetyl; Deoxyinosine; 2-deoxy-D-ribose; Deoxyuridine; Ethanol; formaldehyde; Fe2+; Fe3+; Ferrichrome; Folate; Formate; D-Fructose; L-Fucose 1-phosphate; D-Glucose 6-phosphate; D-Galactose; galactitol; D-Glucosamine; gamma-butyrobetaine; D-glucose; D-gluconate; L-glutamine; L-glutamate; Glycine; Glycyl-L-asparagine; Glycyl-L-aspartate; glycine betaine; Glycerol; Glycerol 3-phosphate; Gly-Cys; Glycyl-L-glutamine; Glycyl-L-glutamate; Glycylleucine; Glycyl-L-methionine; Glycylphenylalanine; Glycylproline; Glycyl-L-tyrosine; proton; Water; Hydrogen sulfide; Hg2+; L-histidine; L-isoleucine; Inosine; Isoniazid; potassium; D-lactate; L-lactate; Lactose; L-leucine; L-lysine; L-malate; Maltose; Maltohexaose; maltotriose; D-Mannose; D-Mannose 6-phosphate; methanol; D-Methionine; L-methionine; L-methionyl-L-alanine; L-methionine-R-sulfoxide; L-Methionine Sulfoxide; magnesium; Mn2+; D-Mannitol; Menaquinone 7; Menaquinone 8; Sodium; Nicotinate; Nicotinamide; Ammonium; nickel; Nitrite; Nitrate; O2; Ornithine; Lead; Protoheme; hydrogenphosphate; Pimelate; (R)-Pantothenate; Diphosphate; L-proline; Putrescine; R406; R788 (Fostamatinib); D-ribose; Riboflavin; Salicin; D-glucitol; D-serine; L-serine; Siroheme; sulfate; Spermidine; Succinate; Sucrose.
Boundary reactions, extracellular space, both ways: Thiamin; Thymidine; trimethylamine; Trimethylamine N-oxide; Trehalose; uracil; Urea; Uridine; L-valine; Xanthine; Zinc.

Genes: S103564_RS12925, S103564_RS06970, S103564_RS09600, S103564_RS12920, S103564_RS14320, S103564_RS04850, S103564_RS08135, S103564_RS08055, S103564_RS06545, S103564_RS10575, S103564_RS16245, S103564_RS16250, S103564_RS07945, S103564_RS09855, S103564_RS09720, S103564_RS04295, S103564_RS05940, S103564_RS12940, S103564_RS05935, S103564_RS12945, S103564_RS04300, S103564_RS09030, S103564_RS06535, S103564_RS07100, S103564_RS11570, S103564_RS11610, S103564_RS14315, S103564_RS11625, S103564_RS14995, S103564_RS06385, S103564_RS11640, S103564_RS11595, S103564_RS08250, S103564_RS08440, S103564_RS12905, S103564_RS11635, S103564_RS08090, S103564_RS04965, S103564_RS11580, S103564_RS11720, S103564_RS11575, S103564_RS15480, S103564_RS11585, S103564_RS11695, S103564_RS11560, S103564_RS11650, S103564_RS06395, S103564_RS12875, S103564_RS14035, S103564_RS11600, S103564_RS16275, S103564_RS12950, S103564_RS08695, S103564_RS11685, S103564_RS08000, S103564_RS11615, S103564_RS11715, S103564_RS08690, S103564_RS08650, S103564_RS11620, S103564_RS15705, S103564_RS11555, S103564_RS11565, S103564_RS11675, S103564_RS11590, S103564_RS11630, S103564_RS16265, S103564_RS08730, S103564_RS11680, S103564_RS08700, S103564_RS11605, S103564_RS08075, S103564_RS14040, S103564_RS15425, S103564_RS07960, S103564_RS16270, S103564_RS08725, S103564_RS14325, S103564_RS07000, S103564_RS07665, S103564_RS14100, S103564_RS09715, S103564_RS11645, S103564_RS15915, S103564_RS09115, S103564_RS05005, S103564_RS08640, S103564_RS07145, S103564_RS07140, S103564_RS06520, S103564_RS15430, S103564_RS08165, S103564_RS11655, S103564_RS06440, S103564_RS09665, S103564_RS17305, S103564_RS15000, S103564_RS09545, S103564_RS06515, S103564_RS09165, S103564_RS08050, S103564_RS08085, S103564_RS15720, S103564_RS12860, S103564_RS08215, S103564_RS11690, S103564_RS09595, S103564_RS12955, S103564_RS08710, S103564_RS12855, S103564_RS08715